Metabolic pathways - Ensifer adhaerens OV14 (part 5 of 10)
KEGG pathway ead01100
Organism: Ensifer adhaerens OV14 (Prokaryotes > Bacteria > Alphaproteobacteria > Ensifer)
Genes are placed on KEGG's reference pathway by orthology. The organism may not use every step.

## Benzoate degradation, benzoate => catechol / methylbenzoate => methylcatechol (module M00551, partly present)
(3) New starting compound: Toluate <=> cis-1,2-Dihydroxy-4-methylcyclohexa-3,5-diene-1-carboxylate. Toluate + Oxygen + NADH + H+ <=> cis-1,2-Dihydroxy-4-methylcyclohexa-3,5-diene-1-carboxylate + NAD+ (R05290, EC 1.14.12.-). Catalysed by benzoate/toluate 1,2-dioxygenase subunit alpha: OV14_a1477; benzoate/toluate 1,2-dioxygenase reductase component: OV14_a1475.
(4) cis-1,2-Dihydroxy-4-methylcyclohexa-3,5-diene-1-carboxylate <=> 4-Methylcatechol. cis-1,2-Dihydroxy-4-methylcyclohexa-3,5-diene-1-carboxylate + NAD+ <=> 4-Methylcatechol + CO2 + NADH + H+ (R05292, EC 1.3.1.67). Catalysed by dihydroxycyclohexadiene carboxylate dehydrogenase: fabG2.
(5) New starting compound: o-Toluate <=> 1,2-Dihydroxy-6-methylcyclohexa-3,5-dienecarboxylate. o-Toluate + Oxygen + NADH + H+ <=> 1,2-Dihydroxy-6-methylcyclohexa-3,5-dienecarboxylate + NAD+ (R05428, EC 1.14.12.-). Catalysed by benzoate/toluate 1,2-dioxygenase subunit alpha: OV14_a1477; benzoate/toluate 1,2-dioxygenase reductase component: OV14_a1475.
(6) 1,2-Dihydroxy-6-methylcyclohexa-3,5-dienecarboxylate <=> 2,3-Dihydroxytoluene. 1,2-Dihydroxy-6-methylcyclohexa-3,5-dienecarboxylate + NAD+ <=> 2,3-Dihydroxytoluene + NADH + CO2 + H+ (R05314, EC 1.3.1.68). Catalysed by dihydroxycyclohexadiene carboxylate dehydrogenase: fabG2.
(7) New starting compound: m-Methylbenzoate <=> 1,6-Dihydroxy-5-methylcyclohexa-2,4-dienecarboxylate. m-Methylbenzoate + NADH + Oxygen + H+ <=> 1,6-Dihydroxy-5-methylcyclohexa-2,4-dienecarboxylate + NAD+ (R05665, EC 1.14.12.-). Catalysed by benzoate/toluate 1,2-dioxygenase subunit alpha: OV14_a1477; benzoate/toluate 1,2-dioxygenase reductase component: OV14_a1475.
(8) 1,6-Dihydroxy-5-methylcyclohexa-2,4-dienecarboxylate <=> 2,3-Dihydroxytoluene. 1,6-Dihydroxy-5-methylcyclohexa-2,4-dienecarboxylate + NAD+ <=> 2,3-Dihydroxytoluene + CO2 + NADH + H+ (R05309, EC 1.3.1.-). Catalysed by dihydroxycyclohexadiene carboxylate dehydrogenase: fabG2.

## Pimeloyl-ACP biosynthesis, BioC-BioH pathway, malonyl-ACP => pimeloyl-ACP (module M00572, partly present)
(1) Malonyl-[acyl-carrier protein] <=> Malonyl-[acp] methyl ester. Reaction R09543. No gene is listed for this step.
(2) Malonyl-[acp] methyl ester <=> 3-Ketoglutaryl-[acp] methyl ester. Malonyl-[acp] methyl ester + Malonyl-[acyl-carrier protein] <=> 3-Ketoglutaryl-[acp] methyl ester + CO2 + Acyl-carrier protein (R10115, EC 2.3.1.179, 2.3.1.41). Catalysed by 3-oxoacyl-[acyl-carrier-protein] synthase I: fabB; 3-oxoacyl-[acyl-carrier-protein] synthase II: OV14_2165, fabF2, OV14_3173, OV14_b0984.
(3) 3-Ketoglutaryl-[acp] methyl ester <=> 3-Hydroxyglutaryl-[acp] methyl ester. 3-Ketoglutaryl-[acp] methyl ester + NADPH + H+ <=> 3-Hydroxyglutaryl-[acp] methyl ester + NADP+ (R10116, EC 1.1.1.100). Catalysed by 3-oxoacyl-[acyl-carrier protein] reductase: OV14_0567, OV14_1271, OV14_1674, OV14_2163, OV14_3728, OV14_a1569, OV14_a1570, fabG2, OV14_a1847, OV14_b0047, OV14_b0578, idnO.
(4) 3-Hydroxyglutaryl-[acp] methyl ester <=> Enoylglutaryl-[acp] methyl ester. 3-Hydroxyglutaryl-[acp] methyl ester <=> Enoylglutaryl-[acp] methyl ester + H2O (R10117, EC 4.2.1.59). Catalysed by 3-hydroxyacyl-[acyl-carrier-protein] dehydratase: fabZ, OV14_3174.
(5) Enoylglutaryl-[acp] methyl ester <=> Glutaryl-[acp] methyl ester. Enoylglutaryl-[acp] methyl ester + NADPH + H+ <=> Glutaryl-[acp] methyl ester + NADP+ (R10118, EC 1.3.1.10). Catalysed by enoyl-[acyl-carrier protein] reductase I: fabI2, fabI3, fabI1.
(6) Glutaryl-[acp] methyl ester <=> 3-Ketopimeloyl-[acp] methyl ester. Glutaryl-[acp] methyl ester + Malonyl-[acyl-carrier protein] <=> 3-Ketopimeloyl-[acp] methyl ester + CO2 + Acyl-carrier protein (R10119, EC 2.3.1.179, 2.3.1.41). Catalysed by 3-oxoacyl-[acyl-carrier-protein] synthase I: fabB; 3-oxoacyl-[acyl-carrier-protein] synthase II: OV14_2165, fabF2, OV14_3173, OV14_b0984.
(7) 3-Ketopimeloyl-[acp] methyl ester <=> 3-Hydroxypimeloyl-[acp] methyl ester. 3-Ketopimeloyl-[acp] methyl ester + NADPH + H+ <=> 3-Hydroxypimeloyl-[acp] methyl ester + NADP+ (R10120, EC 1.1.1.100). Catalysed by 3-oxoacyl-[acyl-carrier protein] reductase: OV14_0567, OV14_1271, OV14_1674, OV14_2163, OV14_3728, OV14_a1569, OV14_a1570, fabG2, OV14_a1847, OV14_b0047, OV14_b0578, idnO.
(8) 3-Hydroxypimeloyl-[acp] methyl ester <=> Enoylpimeloyl-[acp] methyl ester. 3-Hydroxypimeloyl-[acp] methyl ester <=> Enoylpimeloyl-[acp] methyl ester + H2O (R10121, EC 4.2.1.59). Catalysed by 3-hydroxyacyl-[acyl-carrier-protein] dehydratase: fabZ, OV14_3174.
(9) Enoylpimeloyl-[acp] methyl ester <=> Pimeloyl-[acyl-carrier protein] methyl ester. Enoylpimeloyl-[acp] methyl ester + NADPH + H+ <=> Pimeloyl-[acyl-carrier protein] methyl ester + NADP+ (R10122, EC 1.3.1.10). Catalysed by enoyl-[acyl-carrier protein] reductase I: fabI2, fabI3, fabI1.
(10) Pimeloyl-[acyl-carrier protein] methyl ester <=> Pimeloyl-[acyl-carrier protein]. Reaction R09725. No gene is listed for this step.

## Ubiquinone biosynthesis, O2-independent, prokaryotes, chorismate (+ polyprenyl-PP) => ubiquinol (module M00989, partly present)
(1) Chorismate <=> 4-Hydroxybenzoate. Reaction R01302. No gene is listed for this step.
(2) 4-Hydroxybenzoate + all-trans-Polyprenyl diphosphate <=> 4-Hydroxy-3-polyprenylbenzoate. all-trans-Polyprenyl diphosphate + 4-Hydroxybenzoate <=> 4-Hydroxy-3-polyprenylbenzoate + Diphosphate (R05000, EC 2.5.1.39). Catalysed by 4-hydroxybenzoate polyprenyltransferase: OV14_1798.
(3) 4-Hydroxy-3-polyprenylbenzoate <=> 2-Polyprenylphenol. 2-Polyprenylphenol + CO2 <=> 4-Hydroxy-3-polyprenylbenzoate (R04985, EC 4.1.1.98). Catalysed by 4-hydroxy-3-polyprenylbenzoate decarboxylase: OV14_b0160; flavin prenyltransferase: ubiX (OV14_b0159), ubiX (OV14_b0310), ubiX (OV14_b0515).
(4) 2-Polyprenylphenol <=> 2-Polyprenyl-6-hydroxyphenol. 2-Polyprenylphenol + Prephenate + Acceptor <=> 2-Polyprenyl-6-hydroxyphenol + Phenylpyruvate + CO2 + Reduced acceptor (R13439, EC 1.97.1.15). Catalysed by 2-(all-trans-polyprenyl)phenol 6-hydroxylase (prephenate) UbiU: OV14_b0162; 2-(all-trans-polyprenyl)phenol 6-hydroxylase (prephenate) UbiV: OV14_b0163.
(5) 2-Polyprenyl-6-hydroxyphenol <=> 2-Polyprenyl-6-methoxyphenol. 2-Polyprenyl-6-hydroxyphenol + S-Adenosyl-L-methionine <=> 2-Polyprenyl-6-methoxyphenol + S-Adenosyl-L-homocysteine (R08769, EC 2.1.1.222). Catalysed by 2-polyprenyl-6-hydroxyphenyl methylase / 3-demethylubiquinone-9 3-methyltransferase: ubiG (OV14_0017).
(6) 2-Polyprenyl-6-methoxyphenol <=> 2-Methoxy-6-all-trans-polyprenyl-1,4-benzoquinol. 2-Polyprenyl-6-methoxyphenol + Prephenate + Acceptor <=> 2-Methoxy-6-all-trans-polyprenyl-1,4-benzoquinol + Phenylpyruvate + CO2 + Reduced acceptor (R13440, EC 1.97.1.15). Catalysed by 2-(all-trans-polyprenyl)phenol 6-hydroxylase (prephenate) UbiU: OV14_b0162; 2-(all-trans-polyprenyl)phenol 6-hydroxylase (prephenate) UbiV: OV14_b0163.
(7) 2-Methoxy-6-all-trans-polyprenyl-1,4-benzoquinol <=> 5-Methoxy-2-methyl-3-(all-trans-polyprenyl)benzene-1,4-diol. S-Adenosyl-L-methionine + 2-Methoxy-6-all-trans-polyprenyl-1,4-benzoquinol <=> S-Adenosyl-L-homocysteine + 5-Methoxy-2-methyl-3-(all-trans-polyprenyl)benzene-1,4-diol (R09737, EC 2.1.1.201). Catalysed by demethylmenaquinone methyltransferase / 2-methoxy-6-polyprenyl-1,4-benzoquinol methylase: ubiE3 (OV14_1275).
(8) 5-Methoxy-2-methyl-3-(all-trans-polyprenyl)benzene-1,4-diol <=> 3-Demethylubiquinol. 5-Methoxy-2-methyl-3-(all-trans-polyprenyl)benzene-1,4-diol + Prephenate + Acceptor <=> 3-Demethylubiquinol + Phenylpyruvate + CO2 + Reduced acceptor (R13441, EC 1.97.1.15). Catalysed by 2-(all-trans-polyprenyl)phenol 6-hydroxylase (prephenate) UbiU: OV14_b0162; 2-(all-trans-polyprenyl)phenol 6-hydroxylase (prephenate) UbiV: OV14_b0163.
(9) 3-Demethylubiquinol <=> Ubiquinol. S-Adenosyl-L-methionine + 3-Demethylubiquinol <=> S-Adenosyl-L-homocysteine + Ubiquinol (R12657, EC 2.1.1.64). Catalysed by 2-polyprenyl-6-hydroxyphenyl methylase / 3-demethylubiquinone-9 3-methyltransferase: ubiG.

## De novo pyrimidine biosynthesis, glutamine (+ PRPP) => UMP (module M00051, partly present)
(1) L-Glutamine <=> Carbamoyl phosphate. 2 ATP + L-Glutamine + HCO3- + H2O <=> 2 ADP + Orthophosphate + L-Glutamate + Carbamoyl phosphate (R00575, EC 6.3.5.5). Catalysed by carbamoyl-phosphate synthase large subunit: carB (OV14_2863), OV14_b1337; carbamoyl-phosphate synthase small subunit: carA (OV14_3766).
(2) Carbamoyl phosphate <=> N-Carbamoyl-L-aspartate. Carbamoyl phosphate + L-Aspartate <=> Orthophosphate + N-Carbamoyl-L-aspartate (R01397, EC 2.1.3.2). Catalysed by aspartate carbamoyltransferase catalytic subunit: OV14_2357.
(3) N-Carbamoyl-L-aspartate <=> (S)-Dihydroorotate. (S)-Dihydroorotate + H2O <=> N-Carbamoyl-L-aspartate (R01993, EC 3.5.2.3). Catalysed by dihydroorotase: pyrC (OV14_1402), OV14_2356.
(4) (S)-Dihydroorotate <=> Orotate. (S)-Dihydroorotate + Quinone <=> Orotate + Hydroquinone (R01868, EC 1.3.5.2). Catalysed by dihydroorotate dehydrogenase: pyrD (OV14_1476).
(5) Orotate + 5-Phospho-alpha-D-ribose 1-diphosphate <=> Orotidine 5'-phosphate. Orotidine 5'-phosphate + Diphosphate <=> Orotate + 5-Phospho-alpha-D-ribose 1-diphosphate (R01870, EC 2.4.2.10). Catalysed by orotate phosphoribosyltransferase: pyrE (OV14_1403).
(6) Orotidine 5'-phosphate <=> UMP. Orotidine 5'-phosphate <=> UMP + CO2 (R00965, EC 4.1.1.23). Catalysed by orotidine-5'-phosphate decarboxylase: pyrF (OV14_1223).

## Pyrimidine deoxyribonucleotide biosynthesis, UDP => dTTP (module M00938, partly present)
(1) UDP <=> dUDP. Reaction R02018 (nrd), as in step 7 of module M00053.
(2) dUDP <=> dUTP. Reaction R02331 (OV14_2189), as in step 8 of module M00053.
(3) dUTP <=> dUMP. dUTP + H2O <=> dUMP + Diphosphate (R02100, EC 3.6.1.23). Catalysed by dUTP diphosphatase: OV14_1245.
(4) dUMP <=> dTMP. dUMP + 5,10-Methylenetetrahydrofolate <=> Dihydrofolate + dTMP (R02101, EC 2.1.1.45). Catalysed by thymidylate synthase: thyA (OV14_3527).
(5) dTMP <=> dTDP. ATP + dTMP <=> ADP + dTDP (R02094, EC 2.7.4.9). Catalysed by dTMP kinase: tmk (OV14_2837).
(6) dTDP <=> dTTP. ATP + dTDP <=> ADP + dTTP (R02093, EC 2.7.4.6). Catalysed by nucleoside-diphosphate kinase: OV14_2189.

## Lysine degradation, bacteria, L-lysine => D-lysine => succinate (module M00960, partly present)
(1) L-Lysine <=> D-Lysine (R00460, EC 5.1.1.10). Catalysed by amino-acid racemase: asr (OV14_a1652).
(2) D-Lysine <=> 6-Amino-2-oxohexanoate (R13034). Catalysed by D-lysine oxidase: OV14_1673, OV14_b0683.
(3) 6-Amino-2-oxohexanoate <=> Delta1-Piperideine-2-carboxylate. 6-Amino-2-oxohexanoate <=> Delta1-Piperideine-2-carboxylate + H2O (R04175). Non-enzymatic.
(4) Delta1-Piperideine-2-carboxylate <=> L-Pipecolate. L-Pipecolate + NADP+ <=> Delta1-Piperideine-2-carboxylate + NADPH + H+ (R02203, EC 1.5.1.21). Catalysed by delta1-piperideine-2-carboxylate reductase: mdh (OV14_a1330).
(5) L-Pipecolate <=> (S)-2,3,4,5-Tetrahydropyridine-2-carboxylate. (S)-2,3,4,5-Tetrahydropyridine-2-carboxylate <=> L-Pipecolate (R08414). Catalysed by L-pipecolate oxidase: OV14_3620, OV14_a0109.
(6) (S)-2,3,4,5-Tetrahydropyridine-2-carboxylate <=> L-2-Aminoadipate 6-semialdehyde. Reaction R02317. No gene is listed for this step.
(7) L-2-Aminoadipate 6-semialdehyde <=> L-2-Aminoadipate (R13037). Catalysed by L-aminoadipate-semialdehyde dehydrogenase: OV14_0815.
(8) L-2-Aminoadipate <=> 2-Oxoadipate. Reaction R01939. No gene is listed for this step.
(9) 2-Oxoadipate <=> (R)-2-Hydroxyglutarate. 2-Oxoadipate + Oxygen <=> (R)-2-Hydroxyglutarate + CO2 (R13011, EC 1.13.11.93). Catalysed by 2-oxoadipate dioxygenase/decarboxylase: OV14_0813.
(10) (R)-2-Hydroxyglutarate <=> 2-Oxoglutarate. Reaction R13036. No gene is listed for this step.
(11) 2-Oxoglutarate <=> Succinate. Reaction R12216. No gene is listed for this step.

## Pyridoxal phosphate biosynthesis, erythrose-4P => pyridoxal-P (module M00124, partly present)
(1) D-Erythrose 4-phosphate <=> 4-Phospho-D-erythronate. Reaction R01825. No gene is listed for this step.
(2) 4-Phospho-D-erythronate <=> 2-Oxo-3-hydroxy-4-phosphobutanoate. Reaction R04210. No gene is listed for this step.
(3) 2-Oxo-3-hydroxy-4-phosphobutanoate <=> O-Phospho-4-hydroxy-L-threonine. O-Phospho-4-hydroxy-L-threonine + 2-Oxoglutarate <=> 2-Oxo-3-hydroxy-4-phosphobutanoate + L-Glutamate (R05085, EC 2.6.1.52). Catalysed by phosphoserine aminotransferase: serC.
(4) O-Phospho-4-hydroxy-L-threonine <=> 2-Amino-3-oxo-4-phosphonooxybutyrate. O-Phospho-4-hydroxy-L-threonine + NAD+ <=> 2-Amino-3-oxo-4-phosphonooxybutyrate + NADH + H+ (R05681, EC 1.1.1.262). Catalysed by 4-hydroxythreonine-4-phosphate dehydrogenase: pdxA3 (OV14_2170), pdxA2 (OV14_a0946).
(5) 2-Amino-3-oxo-4-phosphonooxybutyrate <=> 3-Amino-2-oxopropyl phosphate. 2-Amino-3-oxo-4-phosphonooxybutyrate <=> 3-Amino-2-oxopropyl phosphate + CO2 (R07406, EC 1.1.1.262). Catalysed by 4-hydroxythreonine-4-phosphate dehydrogenase: pdxA3, pdxA2.
(6) 3-Amino-2-oxopropyl phosphate <=> Pyridoxine phosphate. 3-Amino-2-oxopropyl phosphate + 1-Deoxy-D-xylulose 5-phosphate <=> Pyridoxine phosphate + Orthophosphate + 2 H2O (R05838, EC 2.6.99.2). Catalysed by pyridoxine 5-phosphate synthase: pdxJ (OV14_3479).
(7) Pyridoxine phosphate <=> Pyridoxal phosphate. Pyridoxine phosphate + Oxygen <=> Hydrogen peroxide + Pyridoxal phosphate (R00278, EC 1.4.3.5). Catalysed by pyridoxamine 5'-phosphate oxidase: pdxH (OV14_1832).

## Denitrification, nitrate => nitrogen (module M00529, partly present)
(1) Nitrate <=> Nitrite. Reaction R00798 (narB, napA, napB), as in step 1 of module M00531.
- Alternative to step 1: Nitrate <=> Nitrite. 2 Ferrocytochrome + Nitrate <=> 2 Ferricytochrome + Nitrite + H2O (R03071, EC 1.9.6.1). Catalysed by nitrate reductase (cytochrome): napA.
(2) Nitrite <=> Nitric oxide. Nitric oxide + H2O + Ferricytochrome c <=> Nitrite + Ferrocytochrome c + H+ (R00783, EC 1.7.2.1). Catalysed by nitrite reductase (NO-forming): nirK (OV14_b0141). Alternatively: Nitric oxide + H2O + Oxidized azurin <=> Nitrite + Reduced azurin + H+ (R00785, EC 1.7.2.1). Catalysed by nitrite reductase (NO-forming): nirK.
(3) Nitric oxide <=> Nitrous oxide. 2 Nitric oxide + 2 Ferrocytochrome c + 2 H+ <=> Nitrous oxide + 2 Ferricytochrome c + H2O (R00294, EC 1.7.2.5). Catalysed by nitric oxide reductase subunit C: norC (OV14_b0153); nitric oxide reductase subunit B: norB (OV14_b0152).
(4) Nitrous oxide <=> Nitrogen. Reaction R02804. No gene is listed for this step.

## Thiamine biosynthesis, prokaryotes, AIR (+ DXP/glycine) => TMP/TPP (module M00895, partly present)
(1) Sulfur-carrier protein <=> Adenylyl-[sulfur-carrier protein]. Reaction R07459. No gene is listed for this step.
(2) Adenylyl-[sulfur-carrier protein] <=> Thiocarboxy-[sulfur-carrier protein]. Reaction R07461. No gene is listed for this step.
(3) New starting compound: Glycine <=> Iminoglycine. Glycine + Oxygen <=> Iminoglycine + Hydrogen peroxide (R07463, EC 1.4.3.19). Catalysed by glycine oxidase: OV14_3912, OV14_a0741.
(4) 1-Deoxy-D-xylulose 5-phosphate + Iminoglycine + Thiocarboxy-[sulfur-carrier protein] <=> 2-[(2R,5Z)-2-Carboxy-4-methylthiazol-5(2H)-ylidene]ethyl phosphate. 1-Deoxy-D-xylulose 5-phosphate + Iminoglycine + Thiocarboxy-[sulfur-carrier protein] <=> 2-[(2R,5Z)-2-Carboxy-4-methylthiazol-5(2H)-ylidene]ethyl phosphate + Sulfur-carrier protein + 2 H2O (R10247, EC 2.8.1.10). Catalysed by thiazole synthase: thiG (OV14_a0743).
(5) 2-[(2R,5Z)-2-Carboxy-4-methylthiazol-5(2H)-ylidene]ethyl phosphate <=> 2-(2-Carboxy-4-methylthiazol-5-yl)ethyl phosphate. Reaction R09977. No gene is listed for this step.
(6) New starting compound: Aminoimidazole ribotide <=> 4-Amino-2-methyl-5-(phosphooxymethyl)pyrimidine. Aminoimidazole ribotide + S-Adenosyl-L-methionine <=> 4-Amino-2-methyl-5-(phosphooxymethyl)pyrimidine + 5'-Deoxyadenosine + L-Methionine + Formate + CO (R03472, EC 4.1.99.17). Catalysed by phosphomethylpyrimidine synthase: thiC (OV14_a1129).
(7) 4-Amino-2-methyl-5-(phosphooxymethyl)pyrimidine <=> 4-Amino-5-hydroxymethyl-2-methylpyrimidine diphosphate. ATP + 4-Amino-2-methyl-5-(phosphooxymethyl)pyrimidine <=> ADP + 4-Amino-5-hydroxymethyl-2-methylpyrimidine diphosphate (R04509, EC 2.7.4.7). Catalysed by hydroxymethylpyrimidine/phosphomethylpyrimidine kinase: thiD (OV14_a0782).
(8) 4-Amino-5-hydroxymethyl-2-methylpyrimidine diphosphate + 2-(2-Carboxy-4-methylthiazol-5-yl)ethyl phosphate <=> Thiamin monophosphate. 4-Amino-5-hydroxymethyl-2-methylpyrimidine diphosphate + 2-(2-Carboxy-4-methylthiazol-5-yl)ethyl phosphate <=> Thiamin monophosphate + Diphosphate + CO2 (R10712, EC 2.5.1.3). Catalysed by thiamine-phosphate pyrophosphorylase: thiE (OV14_0273), OV14_a0744.
(9) Thiamin monophosphate <=> Thiamin diphosphate. Reaction R00617. No gene is listed for this step.

## Methylcitrate cycle (module M00982, partly present)
(1) Oxaloacetate + Propanoyl-CoA <=> 2-Methylcitrate. Reaction R00931. No gene is listed for this step.
(2) 2-Methylcitrate <=> 2-Methyl-trans-aconitate. Reaction R11263. No gene is listed for this step.
(3) 2-Methyl-trans-aconitate <=> (Z)-But-2-ene-1,2,3-tricarboxylate. Reaction R11264. No gene is listed for this step.
(4) (Z)-But-2-ene-1,2,3-tricarboxylate <=> (2S,3R)-3-Hydroxybutane-1,2,3-tricarboxylate. (2S,3R)-3-Hydroxybutane-1,2,3-tricarboxylate <=> (Z)-But-2-ene-1,2,3-tricarboxylate + H2O (R04425, EC 4.2.1.99). Catalysed by aconitate hydratase A / 2-methylisocitrate dehydratase: acnA.
(5) (2S,3R)-3-Hydroxybutane-1,2,3-tricarboxylate <=> Succinate. (2S,3R)-3-Hydroxybutane-1,2,3-tricarboxylate <=> Pyruvate + Succinate (R00409, EC 4.1.3.30). Catalysed by isocitrate/methylisocitrate lyase: OV14_1629.
(6) Succinate <=> Fumarate. Reaction R02164 (sdhA, sdhB, OV14_0630, OV14_0629), as in step 8 of module M00009.
(7) Fumarate <=> (S)-Malate. Reaction R01082 (fumC), as in step 9 of module M00009.
(8) (S)-Malate <=> Oxaloacetate. Reaction R00342 (OV14_0624), as in step 10 of module M00009.

## GABA (gamma-Aminobutyrate) shunt (module M00027, partly present)
(1) L-Glutamate <=> 4-Aminobutanoate. Reaction R00261. No gene is listed for this step.
(2) 4-Aminobutanoate <=> Succinate semialdehyde. 4-Aminobutanoate + 2-Oxoglutarate <=> Succinate semialdehyde + L-Glutamate (R01648, EC 2.6.1.19). Catalysed by 4-aminobutyrate aminotransferase: OV14_0166, OV14_a0504. Alternatively: 4-Aminobutanoate + Pyruvate <=> Succinate semialdehyde + L-Alanine (R10178, EC 2.6.1.96). Catalysed by 4-aminobutyrate---pyruvate transaminase: OV14_a1582.
(3) Succinate semialdehyde <=> Succinate. Succinate semialdehyde + NAD+ + H2O <=> Succinate + NADH + H+ (R00713, EC 1.2.1.16). Catalysed by succinate-semialdehyde dehydrogenase / glutarate-semialdehyde dehydrogenase: OV14_0890, OV14_a0503, gabD (OV14_a0608), OV14_c0061. Alternatively: Succinate semialdehyde + NADP+ + H2O <=> Succinate + NADPH + H+ (R00714, EC 1.2.1.16, 1.2.1.79). Catalysed by succinate-semialdehyde dehydrogenase / glutarate-semialdehyde dehydrogenase: OV14_0890, OV14_a0503, gabD, OV14_c0061.

## Assimilatory sulfate reduction, sulfate => H2S (module M00176, partly present)
(1) Sulfate <=> Adenylyl sulfate. ATP + Sulfate <=> Diphosphate + Adenylyl sulfate (R00529, EC 2.7.7.4). Catalysed by bifunctional enzyme CysN/CysC: nodQ (OV14_b1343); sulfate adenylyltransferase subunit 1: cysN (OV14_1902); sulfate adenylyltransferase subunit 2: cysD (OV14_1903), nodP (OV14_b1344).
(2) Adenylyl sulfate <=> 3'-Phosphoadenylyl sulfate. ATP + Adenylyl sulfate <=> ADP + 3'-Phosphoadenylyl sulfate (R00509, EC 2.7.1.25). Catalysed by bifunctional enzyme CysN/CysC: nodQ.
(3) 3'-Phosphoadenylyl sulfate <=> Sulfite. Thioredoxin + 3'-Phosphoadenylyl sulfate <=> Thioredoxin disulfide + Sulfite + Adenosine 3',5'-bisphosphate (R02021, EC 1.8.4.8). Catalysed by phosphoadenosine phosphosulfate reductase: cysH (OV14_1904).
(4) Sulfite <=> Hydrogen sulfide. Hydrogen sulfide + 3 NADP+ + 3 H2O <=> Sulfite + 3 NADPH + 3 H+ (R00858, EC 1.8.1.2). Catalysed by sulfite reductase (NADPH) hemoprotein beta-component: OV14_2544.

## Proline metabolism (module M00972, partly present)
(1) L-Ornithine <=> L-Glutamate 5-semialdehyde. L-Ornithine + 2-Oxoglutarate <=> L-Glutamate 5-semialdehyde + L-Glutamate (R00667, EC 2.6.1.13). Catalysed by ornithine--oxo-acid transaminase: rocD (OV14_0558).
(2) L-Glutamate 5-semialdehyde <=> (S)-1-Pyrroline-5-carboxylate. L-Glutamate 5-semialdehyde <=> (S)-1-Pyrroline-5-carboxylate + H2O (R03314). Non-enzymatic.
(3) (S)-1-Pyrroline-5-carboxylate <=> L-Proline. L-Proline + NAD+ <=> (S)-1-Pyrroline-5-carboxylate + NADH + H+ (R01248, EC 1.5.1.2). Catalysed by pyrroline-5-carboxylate reductase: proC2, proC1. Alternatively: Reaction R01251 (proC2, proC1), as in step 4 of module M00015.
(4) L-Proline <=> (S)-1-Pyrroline-5-carboxylate. Reaction R01253 (putA1), as in step 1 of module M00970.

## Glucuronate degradation, glucuronate => pyruvate + glyceraldehyde-3P (module M00061, partly present)
(1) D-Glucuronate <=> D-Fructuronate. Reaction R01482. No gene is listed for this step.
(2) D-Fructuronate <=> D-Mannonate. Reaction R02454. No gene is listed for this step.
(3) D-Mannonate <=> 2-Dehydro-3-deoxy-D-gluconate. D-Mannonate <=> 2-Dehydro-3-deoxy-D-gluconate + H2O (R05606, EC 4.2.1.8). Catalysed by mannonate dehydratase: OV14_a1454, uxuA (OV14_a1460), uxuA (OV14_a1764), OV14_b1263.
(4) 2-Dehydro-3-deoxy-D-gluconate <=> 2-Dehydro-3-deoxy-6-phospho-D-gluconate. ATP + 2-Dehydro-3-deoxy-D-gluconate <=> ADP + 2-Dehydro-3-deoxy-6-phospho-D-gluconate (R01541, EC 2.7.1.45). Catalysed by 2-dehydro-3-deoxygluconokinase: kdgK (OV14_3886).
(5) 2-Dehydro-3-deoxy-6-phospho-D-gluconate <=> Pyruvate + D-Glyceraldehyde 3-phosphate. Reaction R05605 (OV14_0400, OV14_b1218), as in step 4 of module M00008.

## CMP-KDO biosynthesis, ribulose-5P => CMP-KDO (module M00063, partly present)
(1) D-Ribulose 5-phosphate <=> D-Arabinose 5-phosphate. D-Arabinose 5-phosphate <=> D-Ribulose 5-phosphate (R01530, EC 5.3.1.13). Catalysed by arabinose-5-phosphate isomerase: kpsF (OV14_1502).
(2) D-Arabinose 5-phosphate <=> 3-Deoxy-D-manno-octulosonate 8-phosphate. 3-Deoxy-D-manno-octulosonate 8-phosphate + Orthophosphate <=> Phosphoenolpyruvate + D-Arabinose 5-phosphate + H2O (R03254, EC 2.5.1.55). Catalysed by 2-dehydro-3-deoxyphosphooctonate aldolase (KDO 8-P synthase): OV14_2515.
(3) 3-Deoxy-D-manno-octulosonate 8-phosphate <=> 3-Deoxy-D-manno-octulosonate. Reaction R03350. No gene is listed for this step.
(4) 3-Deoxy-D-manno-octulosonate <=> CMP-3-deoxy-D-manno-octulosonate. CTP + 3-Deoxy-D-manno-octulosonate <=> Diphosphate + CMP-3-deoxy-D-manno-octulosonate (R03351, EC 2.7.7.38). Catalysed by 3-deoxy-manno-octulosonate cytidylyltransferase (CMP-KDO synthetase): kdsB (OV14_1067).

## Pantothenate biosynthesis, valine/L-aspartate => pantothenate (module M00119, partly present)
(1) L-Valine <=> 3-Methyl-2-oxobutanoic acid. Reaction R01214 (OV14_1961, OV14_3787), as in step 5 of module M00019.
(2) 3-Methyl-2-oxobutanoic acid <=> 2-Dehydropantoate. 5,10-Methylenetetrahydrofolate + 3-Methyl-2-oxobutanoic acid + H2O <=> Tetrahydrofolate + 2-Dehydropantoate (R01226, EC 2.1.2.11). Catalysed by 3-methyl-2-oxobutanoate hydroxymethyltransferase: panB (OV14_3563), OV14_a0850.
(3) 2-Dehydropantoate <=> (R)-Pantoate. Reaction R02472. No gene is listed for this step.
(4) New starting compound: L-Aspartate <=> beta-Alanine. Reaction R00489. No gene is listed for this step.
(5) (R)-Pantoate + beta-Alanine <=> Pantothenate. ATP + (R)-Pantoate + beta-Alanine <=> AMP + Diphosphate + Pantothenate (R02473, EC 6.3.2.1). Catalysed by pantoate--beta-alanine ligase: panC (OV14_3564).

## Isoleucine biosynthesis, pyruvate => 2-oxobutanoate (module M00535, partly present)
(1) Pyruvate <=> (R)-2-Methylmalate. Reaction R07399. No gene is listed for this step.
(2) (R)-2-Methylmalate <=> 2-Methylmaleate. (R)-2-Methylmalate <=> 2-Methylmaleate + H2O (R03896, EC 4.2.1.35). Catalysed by 3-isopropylmalate/(R)-2-methylmalate dehydratase large subunit: leuC; 3-isopropylmalate/(R)-2-methylmalate dehydratase small subunit: leuD.
(3) 2-Methylmaleate <=> D-erythro-3-Methylmalate. 2-Methylmaleate + H2O <=> D-erythro-3-Methylmalate (R03898, EC 4.2.1.35). Catalysed by 3-isopropylmalate/(R)-2-methylmalate dehydratase large subunit: leuC; 3-isopropylmalate/(R)-2-methylmalate dehydratase small subunit: leuD.
(4) D-erythro-3-Methylmalate <=> 2-Oxobutanoate. 2-Oxobutanoate + CO2 + NADH + H+ <=> D-erythro-3-Methylmalate + NAD+ (R00994, EC 1.1.1.85). Catalysed by 3-isopropylmalate dehydrogenase: leuB.

## Catechol ortho-cleavage, catechol => 3-oxoadipate (module M00568, partly present)
(1) Catechol <=> cis,cis-Muconate. Catechol + Oxygen <=> cis,cis-Muconate (R00817, EC 1.13.11.1). Catalysed by catechol 1,2-dioxygenase: OV14_a1478, OV14_a1794, OV14_b1127.
(2) cis,cis-Muconate <=> (S)-5-Oxo-2,5-dihydrofuran-2-acetate (R06989, EC 5.5.1.1). Catalysed by muconate cycloisomerase: OV14_a1480, OV14_a1793.
(3) (S)-5-Oxo-2,5-dihydrofuran-2-acetate <=> 2-Oxo-2,3-dihydrofuran-5-acetate. Reaction R06990. No gene is listed for this step.
(4) 2-Oxo-2,3-dihydrofuran-5-acetate <=> 3-Oxoadipate. 2-Oxo-2,3-dihydrofuran-5-acetate + H2O <=> 3-Oxoadipate (R02991, EC 3.1.1.24). Catalysed by 3-oxoadipate enol-lactonase: OV14_a0997, OV14_a1472.

## Thiamine salvage pathway, HMP/HET => TMP (module M00899, partly present)
(1) 5-(2-Hydroxyethyl)-4-methylthiazole <=> 4-Methyl-5-(2-phosphooxyethyl)thiazole. Reaction R04448. No gene is listed for this step.
(2) New starting compound: 4-Amino-5-hydroxymethyl-2-methylpyrimidine <=> 4-Amino-2-methyl-5-(phosphooxymethyl)pyrimidine. ATP + 4-Amino-5-hydroxymethyl-2-methylpyrimidine <=> ADP + 4-Amino-2-methyl-5-(phosphooxymethyl)pyrimidine (R03471, EC 2.7.1.49). Catalysed by hydroxymethylpyrimidine/phosphomethylpyrimidine kinase: thiD.
(3) 4-Amino-2-methyl-5-(phosphooxymethyl)pyrimidine <=> 4-Amino-5-hydroxymethyl-2-methylpyrimidine diphosphate. Reaction R04509 (thiD), as in step 7 of module M00895.
(4) 4-Amino-5-hydroxymethyl-2-methylpyrimidine diphosphate + 4-Methyl-5-(2-phosphooxyethyl)thiazole <=> Thiamin monophosphate. 4-Amino-5-hydroxymethyl-2-methylpyrimidine diphosphate + 4-Methyl-5-(2-phosphooxyethyl)thiazole <=> Diphosphate + Thiamin monophosphate (R03223, EC 2.5.1.3). Catalysed by thiamine-phosphate pyrophosphorylase: thiE, OV14_a0744.

## UDP-MurNAc biosynthesis, anhMurNAc => UDP-MurNAc (module M00996, partly present)
(1) 1,6-Anhydro-N-acetyl-beta-muramate <=> N-Acetylmuramic acid 6-phosphate. ATP + 1,6-Anhydro-N-acetyl-beta-muramate + H2O <=> ADP + N-Acetylmuramic acid 6-phosphate (R12755, EC 2.7.1.170). Catalysed by anhydro-N-acetylmuramic acid kinase: OV14_2917.
(2) N-Acetylmuramic acid 6-phosphate <=> N-Acetylmuramate. Reaction R11785. No gene is listed for this step.
(3) N-Acetylmuramate <=> N-Acetylmuramic acid alpha-1-phosphate. N-Acetylmuramate + ATP <=> N-Acetylmuramic acid alpha-1-phosphate + ADP (R11024, EC 2.7.1.221). Catalysed by N-acetylmuramate 1-kinase: OV14_0916.
(4) N-Acetylmuramic acid alpha-1-phosphate <=> UDP-N-acetylmuramate. N-Acetylmuramic acid alpha-1-phosphate + UTP <=> UDP-N-acetylmuramate + Diphosphate (R11025, EC 2.7.7.99). Catalysed by N-acetyl-alpha-D-muramate 1-phosphate uridylyltransferase: OV14_0915.

## C10-C20 isoprenoid biosynthesis, bacteria (module M00364, partly present)
(1) Dimethylallyl diphosphate + Isopentenyl diphosphate <=> Geranyl diphosphate. Dimethylallyl diphosphate + Isopentenyl diphosphate <=> Diphosphate + Geranyl diphosphate (R01658, EC 2.5.1.1). Catalysed by farnesyl diphosphate synthase: OV14_0793.
(2) Geranyl diphosphate + Isopentenyl diphosphate <=> trans,trans-Farnesyl diphosphate. Geranyl diphosphate + Isopentenyl diphosphate <=> Diphosphate + trans,trans-Farnesyl diphosphate (R02003, EC 2.5.1.10). Catalysed by farnesyl diphosphate synthase: OV14_0793.
(3) trans,trans-Farnesyl diphosphate + Isopentenyl diphosphate <=> Geranylgeranyl diphosphate. Reaction R02061. No gene is listed for this step.

## Methionine degradation (module M00035, partly present)
(1) L-Methionine <=> S-Adenosyl-L-methionine. Orthophosphate + Diphosphate + S-Adenosyl-L-methionine <=> ATP + L-Methionine + H2O (R00177, EC 2.5.1.6). Catalysed by S-adenosylmethionine synthetase: metK (OV14_1334).
(2) S-Adenosyl-L-methionine <=> S-Adenosyl-L-homocysteine. Reaction R04858. No gene is listed for this step.
(3) S-Adenosyl-L-homocysteine <=> L-Homocysteine. S-Adenosyl-L-homocysteine + H2O <=> Adenosine + L-Homocysteine (R00192, EC 3.13.2.1). Catalysed by adenosylhomocysteinase: ahcY (OV14_0918), ahcY (OV14_a1287).
(4) L-Serine + L-Homocysteine <=> L-Cystathionine. Reaction R01290. No gene is listed for this step.

## Galactose degradation, Leloir pathway, galactose => alpha-D-glucose-1P (module M00632, partly present)
(1) D-Galactose <=> alpha-D-Galactose (R10619, EC 5.1.3.3). Catalysed by aldose 1-epimerase: galM (OV14_0699).
(2) alpha-D-Galactose <=> alpha-D-Galactose 1-phosphate. Reaction R01092. No gene is listed for this step.
